ViNE (diCenzo-GC/ViNE_Reconstruction): thioredoxin pathway
Organism: an organism or community that the file does not name
9 reactions and 9 genes.

1. thioredoxin-disulfide reductase (Leave_MNXR104766_C)
   Leave_PROTON[C] + Leave_NADPH[C] + Leave_Ox-Thioredoxin[C] → Leave_NADP[C] + Leave_Red-Thioredoxin[C]  (C)
   Genes: Leave_MtrunA17Chr5g0407541 or Leave_MtrunA17Chr1g0173181

2. thioredoxin-disulfide reductase (Leave_MNXR104766_H)
   Leave_PROTON[H] + Leave_NADPH[H] + Leave_Ox-Thioredoxin[H] → Leave_NADP[H] + Leave_Red-Thioredoxin[H]  (H)
   Genes: Leave_MtrunA17Chr1g0173181

3. thioredoxin-disulfide reductase (Root_MNXR104766_C)
   Root_PROTON[C] + Root_NADPH[C] + Root_Ox-Thioredoxin[C] → Root_NADP[C] + Root_Red-Thioredoxin[C]  (C)
   Genes: Root_MtrunA17Chr5g0407541 or Root_MtrunA17Chr1g0173181

4. thioredoxin-disulfide reductase (Root_MNXR104766_H)
   Root_PROTON[H] + Root_NADPH[H] + Root_Ox-Thioredoxin[H] → Root_NADP[H] + Root_Red-Thioredoxin[H]  (H)
   Genes: Root_MtrunA17Chr1g0173181

5. thioredoxin-disulfide reductase (NoduleI_MNXR104766_C)
   NoduleI_PROTON[C] + NoduleI_NADPH[C] + NoduleI_Ox-Thioredoxin[C] → NoduleI_NADP[C] + NoduleI_Red-Thioredoxin[C]  (C)
   Genes: NoduleI_MtrunA17Chr5g0407541

6. thioredoxin-disulfide reductase (NoduleIId_MNXR104766_C)
   NoduleIId_PROTON[C] + NoduleIId_NADPH[C] + NoduleIId_Ox-Thioredoxin[C] → NoduleIId_NADP[C] + NoduleIId_Red-Thioredoxin[C]  (C)
   Genes: NoduleIId_MtrunA17Chr5g0407541

7. thioredoxin-disulfide reductase (NoduleIId_MNXR104766_H)
   NoduleIId_PROTON[H] + NoduleIId_NADPH[H] + NoduleIId_Ox-Thioredoxin[H] → NoduleIId_NADP[H] + NoduleIId_Red-Thioredoxin[H]  (H)
   Genes: NoduleIId_MtrunA17Chr1g0173181

8. thioredoxin-disulfide reductase (NoduleIIp_MNXR104766_C)
   NoduleIIp_PROTON[C] + NoduleIIp_NADPH[C] + NoduleIIp_Ox-Thioredoxin[C] → NoduleIIp_NADP[C] + NoduleIIp_Red-Thioredoxin[C]  (C)
   Genes: NoduleIIp_MtrunA17Chr5g0407541

9. thioredoxin-disulfide reductase (NoduleIZ_MNXR104766_C)
   NoduleIZ_PROTON[C] + NoduleIZ_NADPH[C] + NoduleIZ_Ox-Thioredoxin[C] → NoduleIZ_NADP[C] + NoduleIZ_Red-Thioredoxin[C]  (C)
   Genes: NoduleIZ_MtrunA17Chr1g0173181